One subsystem of v4.1.2 (Halion1/dFBA-Y.lipo), a genome-scale metabolic model of Yarrowia lipolytica: 279 reactions and 200 genes (part 2 of 2).

reaction | equation | compartment | EC | gene rule | PMID
citrate synthase | acetyl-CoA + H2O + oxaloacetate -> citrate + coenzyme A + H+ | mitochondrion | 2.3.3.1 | YALI0E00638g or YALI0E02684g | 9140965
citrate to cis-aconitate(3-) | citrate <-> cis-aconitate + H2O | mitochondrion | 4.2.1.3 | YALI0D09361g or YALI0E14949g | 21623372
cis-aconitate(3-) to isocitrate | cis-aconitate + H2O <-> isocitrate | mitochondrion | 4.2.1.3 | YALI0D09361g or YALI0E14949g | 21623372
isocitrate dehydrogenase (NAD+) | isocitrate + NAD -> 2-oxoglutarate + carbon dioxide + NADH | mitochondrion | 1.1.1.41 | YALI0D06303g or (YALI0E05137g and YALI0D06303g) or YALI0E05137g | 1644826
oxoglutarate dehydrogenase (lipoamide) | 2-oxoglutarate + H+ + lipoamide -> carbon dioxide + S(8)-succinyldihydrolipoamide | mitochondrion | 1.2.4.2, 1.8.1.4, 2.3.1.61 | YALI0E16929g and YALI0D20768g and YALI0E33517g | 10224250
oxoglutarate dehydrogenase (dihydrolipoamide S-succinyltransferase) | coenzyme A + S(8)-succinyldihydrolipoamide -> dihydrolipoamide + succinyl-CoA | mitochondrion | 1.2.4.2, 1.8.1.4, 2.3.1.61 | YALI0E16929g and YALI0D20768g and YALI0E33517g | 2178788
glycine-cleavage complex (lipoamide) | dihydrolipoamide + NAD -> H+ + lipoamide + NADH | mitochondrion | 1.2.4.2, 1.4.4.2, 1.8.1.4, 2.1.2.10, 2.3.1.61 | YALI0E00242g and YALI0F02849g and YALI0D20768g and YALI0A09856g | -
glycine-cleavage complex (lipoamide) | H+ + L-glycine + lipoamide -> carbon dioxide + S(8)-aminomethyldihydrolipoamide | mitochondrion | 1.4.4.2, 1.8.1.4, 2.1.2.10 | YALI0E00242g and YALI0F02849g and YALI0D20768g and YALI0A09856g | -
glycine-cleavage system (lipoamide) | S(8)-aminomethyldihydrolipoamide + THF -> 5,10-methylenetetrahydrofolate + ammonium + dihydrolipoamide | mitochondrion | 1.4.4.2, 1.8.1.4, 2.1.2.10 | YALI0E00242g and YALI0F02849g and YALI0D20768g and YALI0A09856g | -
glycine hydroxymethyltransferase | L-serine + THF <-> 5,10-methylenetetrahydrofolate + H2O + L-glycine | mitochondrion | 2.1.2.1 | YALI0D22484g or YALI0E16346g | 22672422, 8852837
glycine cleavage system | L-glycine + NAD + THF -> 5,10-methylenetetrahydrofolate + ammonium + carbon dioxide + NADH | mitochondrion | 1.4.4.2, 1.8.1.4, 2.1.2.10 | YALI0E00242g and YALI0F02849g and YALI0D20768g and YALI0A09856g | -
glycine-cleavage complex (lipoylprotein) | H+ + L-glycine + lipoylprotein -> carbon dioxide + S(8)-aminomethyldihydrolipoylprotein | mitochondrion | 1.4.4.2, 1.8.1.4, 2.1.2.10 | YALI0E00242g and YALI0F02849g and YALI0D20768g and YALI0A09856g | -
glycine-cleavage complex (lipoylprotein) | S(8)-aminomethyldihydrolipoylprotein + THF -> 5,10-methylenetetrahydrofolate + ammonium + dihydrolipoylprotein | mitochondrion | 1.4.4.2, 1.8.1.4, 2.1.2.10 | YALI0E00242g and YALI0F02849g and YALI0D20768g and YALI0A09856g | -
glycine-cleavage complex (lipoylprotein) | dihydrolipoylprotein + NAD -> H+ + lipoylprotein + NADH | mitochondrion | 1.4.4.2, 1.8.1.4, 2.1.2.10 | YALI0E00242g and YALI0F02849g and YALI0D20768g and YALI0A09856g | -
succinate-CoA ligase (ADP-forming) | ADP + phosphate + succinyl-CoA -> ATP + coenzyme A + succinate | mitochondrion | 6.2.1.5 | YALI0D04741g and YALI0E24013g | 9874242
succinate dehydrogenase (ubiquinone-6) | succinate + ubiquinone-6 <-> fumarate + ubiquinol-6 | mitochondrion | 1.3.5.1 | YALI0A14784g and YALI0D11374g and YALI0E29667g and YALI0D23397g | 9929002
fumarase | fumarate + H2O <-> (S)-malate | mitochondrion | 4.2.1.2 | YALI0C06776g | 9627400
malate dehydrogenase | (S)-malate + NAD <-> H+ + NADH + oxaloacetate | mitochondrion | 1.1.1.37 | YALI0D16753g or YALI0E14190g | 9175438
2-methylcitrate synthase | H2O + oxaloacetate + propionyl-CoA -> 2-methylcitrate + coenzyme A + H+ | mitochondrion | 2.3.3.1 | YALI0E00638g or YALI0E02684g | 16332871
valine transaminase, mitochondiral | 2-oxoglutarate + L-valine <-> 3-methyl-2-oxobutanoate + L-glutamate | mitochondrion | 2.6.1.42 | YALI0D01265g | 9748245
ornithine transacetylase | L-glutamate + N(2)-acetyl-L-ornithine -> N-acetyl-L-glutamate + ornithine | mitochondrion | 2.3.1.1, 2.3.1.35 | YALI0E13057g | -
homocitrate synthase | 2-oxoglutarate + acetyl-CoA + H2O -> coenzyme A + H+ + homocitrate | mitochondrion | 2.3.3.14 | YALI0F31075g | -
2-methylcitrate dehydratase | homocitrate <-> but-1-ene-1,2,4-tricarboxylic acid + H2O | mitochondrion | 4.2.1.36 | YALI0E02728g | 5908136
homoacontinate hydratase | but-1-ene-1,2,4-tricarboxylic acid + H2O <-> homoisocitrate | mitochondrion | 4.2.1.36 | YALI0E02728g | 2507177
homoisocitrate dehydrogenase | homoisocitrate + NAD -> 2-oxoadipic acid + carbon dioxide + H+ + NADH | mitochondrion | 1.1.1.87 | YALI0D10593g | 10714900
isocitrate dehydrogenase | isocitrate + NADP(+) -> 2-oxoglutarate + carbon dioxide + NADPH | mitochondrion | 1.1.1.42 | YALI0F04095g | 1989987, 8099357
aldehyde dehydrogenase (indole-3-acetaldehyde, NADP) | H2O + indol-3-ylacetaldehyde + NADP(+) -> 2 H+ + indole-3-acetate + NADPH | mitochondrion | 1.2.1.5 | YALI0C03025g or YALI0D07942g or YALI0E00264g or YALI0F04444g | 9675847
3',5'-bisphosphate nucleotidase | adenosine 3',5'-bismonophosphate + H2O -> AMP + phosphate | cytoplasm | 3.1.3.7 | YALI0F27665g | 7809627
acetolactate synthase | H+ + 2 pyruvate -> 2-acetyllactic acid + carbon dioxide | mitochondrion | 2.2.1.6 | YALI0C00253g or (YALI0C09636g and YALI0C00253g) | 8972574
acetohydroxy acid isomeroreductase | 2-acetyllactic acid + H+ + NADPH -> (R)-2,3-dihydroxy-3-methylbutanoate + NADP(+) | mitochondrion | 1.1.1.86 | YALI0D03135g | 8972574
dihydroxy-acid dehydratase (2,3-dihydroxy-3-methylbutanoate) | (R)-2,3-dihydroxy-3-methylbutanoate -> 3-methyl-2-oxobutanoate + H2O | mitochondrion | 4.2.1.9 | YALI0C23408g | 14576278
acetyl-CoA C-acyltransferase (palmitoyl-CoA) | 3-oxooctadecanoyl-CoA + coenzyme A -> acetyl-CoA + palmitoyl-CoA | peroxisome | 2.3.1.16 | YALI0E18568g | -
citrate synthase, peroxisomal | acetyl-CoA + H2O + oxaloacetate -> coenzyme A + H+ + citrate | peroxisome | 2.3.3.16 | YALI0E00638g or YALI0E02684g | 10587442
acetyl-CoA C-acyltransferase (tetracosanoyl-CoA) | 3-oxohexacosanoyl-CoA + coenzyme A -> acetyl-CoA + tetracosanoyl-CoA | peroxisome | 2.3.1.16 | YALI0E18568g | -
acetyl-CoA C-acyltransferase (myristoyl-CoA) | 3-oxopalmitoyl-CoA + coenzyme A -> acetyl-CoA + myristoyl-CoA | peroxisome | 2.3.1.16 | YALI0E18568g | -
acetyl-CoA C-acyltransferase (lauroyl-CoA) | 3-oxotetradecanoyl-CoA + coenzyme A -> acetyl-CoA + lauroyl-CoA | peroxisome | 2.3.1.16 | YALI0E18568g | -
acetyl-CoA C-acyltransferase (octanoyl-CoA) | 3-oxodecanoyl-CoA + coenzyme A -> acetyl-CoA + octanoyl-CoA | peroxisome | 2.3.1.16 | YALI0E18568g | -
acetyl-CoA C-acyltransferase (decanoyl-CoA) | 3-oxolauroyl-CoA + coenzyme A -> acetyl-CoA + decanoyl-CoA | peroxisome | 2.3.1.16 | YALI0E18568g | -
acetyl-CoA synthetase nuclear | ATP + coenzyme A + acetate -> acetyl-CoA + AMP + diphosphate | nucleus | 6.2.1.1 | YALI0F05962g | 16857587
homocitrate synthase | 2-oxoglutarate + acetyl-CoA + H2O -> coenzyme A + H+ + homocitrate | nucleus | 2.3.3.14 | YALI0F31075g | -
adenosine monophosphate deaminase | AMP + H+ + H2O -> ammonium + IMP | cytoplasm | 3.5.4.6 | YALI0E11495g | -
adenylate kinase | AMP + ATP -> 2 ADP | cytoplasm | 2.7.4.3 | YALI0B00704g | -
adenylate kinase | AMP + ATP -> 2 ADP | mitochondrion | 2.7.4.10 | YALI0F26521g | -
adenylate kinase (GTP) | AMP + GTP <-> ADP + GDP | mitochondrion | 2.7.4.10 | YALI0F26521g | -
adenylosuccinate lyase | adenylo-succinate <-> AMP + fumarate | cytoplasm | 4.3.2.2 | YALI0B17402g | -
argininosuccinate lyase | (N(omega)-L-arginino)succinic acid <-> fumarate + L-arginine | cytoplasm | 4.3.2.1 | YALI0D26367g | -
fumarase, cytoplasmic | fumarate + H2O <-> (S)-malate | cytoplasm | 4.2.1.2 | YALI0C06776g | 11585823, 20231875
arginase | H2O + L-arginine -> ornithine + urea | cytoplasm | 3.5.3.1 | YALI0E07535g | -
ornithine carbamoyltransferase | carbamoyl phosphate + ornithine -> H+ + L-citrulline + phosphate | cytoplasm | 2.1.3.3 | YALI0D14894g | -
argininosuccinate synthase | ATP + L-aspartate + L-citrulline <-> (N(omega)-L-arginino)succinic acid + AMP + diphosphate + H+ | cytoplasm | 6.3.4.5 | - | 35347
ornithine decarboxylase | H+ + ornithine -> carbon dioxide + putrescine | cytoplasm | 4.1.1.17 | YALI0B11330g | -
mitochondrial alcohol dehydrogenase | acetaldehyde + H+ + NADH -> ethanol + NAD | mitochondrion | 1.1.1.1 | YALI0A15147g or YALI0A16379g or YALI0D25630g or YALI0E07766g or YALI0E17787g | 12499363
aldehyde dehydrogenase (2-methylbutanol, NAD) | 2-methylbutanal + H+ + NADH -> 2-methylbutanol + NAD | mitochondrion | 1.1.1.1 | YALI0A15147g or YALI0A16379g or YALI0D25630g or YALI0E07766g or YALI0E17787g | 12499363
aldehyde dehydrogenase (2-phenylethanol, NAD) | H+ + NADH + phenylacetaldehyde -> 2-phenylethanol + NAD | cytoplasm | 1.1.1.-, 1.1.1.1, 1.1.1.284 | YALI0A15147g or YALI0A16379g or YALI0D25630g or YALI0E07766g or YALI0E17787g or YALI0F09603g | 12702265
aldehyde dehydrogenase (2-phenylethanol, NAD) | H+ + NADH + phenylacetaldehyde -> 2-phenylethanol + NAD | mitochondrion | 1.1.1.1 | YALI0A15147g or YALI0A16379g or YALI0D25630g or YALI0E07766g or YALI0E17787g | 12499363
aldehyde dehydrogenase (acetylaldehyde, NAD) | acetaldehyde + H2O + NAD -> acetate + 2 H+ + NADH | mitochondrion | 1.2.1.5 | YALI0C03025g or YALI0D07942g or YALI0E00264g or YALI0F04444g | 15256563
aldehyde dehydrogenase (indole-3-acetaldehyde, NAD) | H2O + indol-3-ylacetaldehyde + NAD -> 2 H+ + indole-3-acetate + NADH | mitochondrion | 1.2.1.5 | YALI0C03025g or YALI0D07942g or YALI0E00264g or YALI0F04444g | -
aldehyde dehydrogenase (isoamyl alcohol, NAD) | 3-methylbutanal + H+ + NADH -> isoamylol + NAD | mitochondrion | 1.1.1.1 | YALI0A15147g or YALI0A16379g or YALI0D25630g or YALI0E07766g or YALI0E17787g | 12499363
aldehyde dehydrogenase (isobutyl alcohol, NAD) | H+ + isobutyraldehyde + NADH -> isobutanol + NAD | mitochondrion | 1.1.1.1 | YALI0A15147g or YALI0A16379g or YALI0D25630g or YALI0E07766g or YALI0E17787g | 12499363
aldehyde dehydrogenase (tryptophol, NAD) | H+ + indol-3-ylacetaldehyde + NADH -> NAD + tryptophol | mitochondrion | 1.1.1.1 | YALI0A15147g or YALI0A16379g or YALI0D25630g or YALI0E07766g or YALI0E17787g | 12499363
Aminobutyraldehyde dehydrogenase | 4-aminobutanal + H2O + NAD -> gamma-aminobutyrate + 2 H+ + NADH | mitochondrion | 1.2.1.5 | YALI0C03025g or YALI0D07942g or YALI0E00264g or YALI0F04444g | -
aspartate kinase | ATP + L-aspartate -> 4-phospho-L-aspartate + ADP | cytoplasm | 2.7.2.4 | YALI0D11704g | 9315655
aspartate-semialdehyde dehydrogenase | 4-phospho-L-aspartate + H+ + NADPH -> L-aspartate 4-semialdehyde + NADP(+) + phosphate | cytoplasm | 1.2.1.11 | YALI0D13596g | 2570346
homoserine dehydrogenase (NADH) | H+ + L-aspartate 4-semialdehyde + NADH -> L-homoserine + NAD | cytoplasm | 1.1.1.3 | YALI0D01089g | 8500624, 11341914
homoserine dehydrogenase (NADP) | H+ + L-aspartate 4-semialdehyde + NADPH -> L-homoserine + NADP(+) | cytoplasm | 1.1.1.3 | YALI0D01089g | 8500624
C-s24 sterol reductase | ergosta-5,7,22,24(28)-tetraen-3beta-ol + H+ + NADPH -> ergosterol + NADP(+) | endoplasmic reticulum | 1.3.1.71 | YALI0D19206g | -
CAAX farnesyltransferase | 4-hydroxybenzoate + nonaprenyl diphosphate <-> diphosphate + 2 H+ + nonaprenyl 4-hydroxybenzoate | cytoplasm | 2.5.1.58 | YALI0D14762g and YALI0B16126g | 1763050
catalase | 2 hydrogen peroxide -> 2 H2O + oxygen | cytoplasm | 1.11.1.6 | YALI0E34265g or YALI0E34749g or YALI0F30987g | 3536508
catalase | 2 hydrogen peroxide -> 2 H2O + oxygen | peroxisome | 1.11.1.6 | YALI0E34265g or YALI0E34749g or YALI0F30987g | 9931255
citrate to cis-aconitate(3-), cytoplasmic | citrate <-> cis-aconitate + H2O | cytoplasm | 4.2.1.3 | YALI0D09361g or YALI0E14949g | 15975908
cis-aconitate(3-) to isocitrate | cis-aconitate + H2O <-> isocitrate | cytoplasm | 4.2.1.3 | YALI0D09361g or YALI0E14949g | 15975908
cysteine synthase | hydrogen sulfide + O-acetyl-L-serine -> acetate + H+ + L-cysteine | cytoplasm | 2.5.1.47, 2.5.1.49 | YALI0D25168g | 21623372, 7765825
formaldehyde dehydrogenase | formaldehyde + glutathione + NAD -> H+ + NADH + S-formylglutathione | cytoplasm | 1.1.1.-, 1.1.1.1, 1.1.1.284 | YALI0F09603g | -
hexokinase (D-fructose:ATP) | ATP + D-fructose -> ADP + D-fructose 6-phosphate + H+ | cytoplasm | 2.7.1.1 | YALI0B22308g | -
hexokinase (D-glucose:ATP) | ATP + D-glucose -> ADP + D-glucose 6-phosphate + H+ | cytoplasm | 2.7.1.1, 2.7.1.2 | YALI0B22308g or YALI0E15488g | 6394965
myo-inositol-1-phosphate synthase | D-glucose 6-phosphate -> 1D-myo-inositol 1-phosphate | cytoplasm | 5.5.1.4 | YALI0B04312g | -
phosphoglucomutase | D-glucose 6-phosphate <-> D-glucose 1-phosphate | cytoplasm | 5.4.2.2 | YALI0E02090g | 18042468, 8119301
UTP-glucose-1-phosphate uridylyltransferase | D-glucose 1-phosphate + H+ + UTP <-> diphosphate + UDP-D-glucose | cytoplasm | 2.7.7.9 | YALI0A02310g | 7588797
UDPglucose 4-epimerase | UDP-D-glucose <-> UDP-D-galactose | cytoplasm | 5.1.3.2, 5.1.3.3 | YALI0E26829g | -
hexokinase (D-mannose:ATP) | ATP + D-mannose -> ADP + D-mannose 6-phosphate + H+ | cytoplasm | 2.7.1.1 | YALI0B22308g | -
phosphomannomutase | D-mannose 1-phosphate <-> D-mannose 6-phosphate | cytoplasm | 5.4.2.8 | YALI0D13112g | -
isocitrate dehydrogenase (NADP+), peroxisomal | isocitrate + NADP(+) -> 2-oxoglutarate + carbon dioxide + NADPH | peroxisome | 1.1.1.42 | YALI0F04095g | 9175438
aspartate transaminase | 2-oxoglutarate + L-aspartate <-> L-glutamate + oxaloacetate | peroxisome | 2.6.1.1 | YALI0B02178g or YALI0F29337g | 9288922
tyrosine transaminase | 3-(4-hydroxyphenyl)pyruvate + L-glutamate -> 2-oxoglutarate + L-tyrosine | peroxisome | 2.6.1.1 | YALI0B02178g or YALI0F29337g | -
L-erythro-4-hydroxyglutamate:2-oxoglutarate aminotransferase | 2-oxoglutarate + erythro-4-hydroxy-L-glutamic acid -> 4-hydroxy-2-oxoglutarate + L-glutamate | peroxisome | 2.6.1.1 | YALI0B02178g or YALI0F29337g | -
malate dehydrogenase, peroxisomal | (S)-malate + NAD <-> H+ + NADH + oxaloacetate | peroxisome | 1.1.1.37 | YALI0D16753g or YALI0E14190g | 9175438
itaconate-CoA ligase (ADP-forming) | ATP + coenzyme A + itaconate <-> ADP + itaconyl-CoA + phosphate | mitochondrion | 6.2.1.5 | YALI0D04741g and YALI0E24013g | 9874242
L-allo-threonine aldolase | L-allothreonine -> acetaldehyde + L-glycine | cytoplasm | 4.1.2.48 | YALI0A21417g | 9151955
L-hydroxyproline reductase (NADP) | 1-pyrroline-3-hydroxy-5-carboxylic acid + 2 H+ + NADPH -> L-proline + NADP(+) | cytoplasm | 1.5.1.2 | YALI0B14399g | -
L-threonine deaminase | L-threonine -> 2-oxobutanoate + ammonium | cytoplasm | 4.3.1.17, 4.3.1.19 | YALI0E10307g | 1628804
L-threonine deaminase | L-threonine -> 2-oxobutanoate + ammonium | mitochondrion | 4.3.1.19 | YALI0D02497g | 3289762
2-aceto-2-hydroxybutanoate synthase | 2-oxobutanoate + H+ + pyruvate -> (S)-2-acetyl-2-hydroxybutanoate + carbon dioxide | mitochondrion | 2.2.1.6 | YALI0C00253g or (YALI0C09636g and YALI0C00253g) | 8972574
ketol-acid reductoisomerase (2-aceto-2-hydroxybutanoate) | (S)-2-acetyl-2-hydroxybutanoate + H+ + NADPH -> (2R,3R)-2,3-dihydroxy-3-methylpentanoate + NADP(+) | mitochondrion | 1.1.1.86 | YALI0D03135g | 3027658
dihydroxy-acid dehydratase (2,3-dihydroxy-3-methylpentanoate) | (2R,3R)-2,3-dihydroxy-3-methylpentanoate -> (S)-3-methyl-2-oxopentanoate + H2O | mitochondrion | 4.2.1.9 | YALI0C23408g | 14576278
lanosterol synthase | (S)-2,3-epoxysqualene -> lanosterol | cytoplasm | 5.4.99.7 | YALI0F04378g | -
cytochrome P450 lanosterol 14-alpha-demethylase (NADP) | 2 H+ + lanosterol + 3 NADPH + 3 oxygen -> 4,4-dimethyl-5alpha-cholesta-8,14,24-trien-3beta-ol + formate + 4 H2O + 3 NADP(+) | cytoplasm | 1.14.13.70, 1.6.2.4 | YALI0B05126g and YALI0D04422g | 10622712
C-14 sterol reductase | 4,4-dimethyl-5alpha-cholesta-8,14,24-trien-3beta-ol + H+ + NADPH -> 14-demethyllanosterol + NADP(+) | cytoplasm | 1.3.1.70 | YALI0B23298g | -
C-4 sterol methyl oxidase (4,4-dimethylzymosterol) | 14-demethyllanosterol + 3 H+ + 3 NADPH + 3 oxygen -> 4beta-methylzymosterol-4alpha-carboxylic acid + 4 H2O + 3 NADP(+) | cytoplasm | 1.14.13.72 | YALI0F11297g | -
C-3 sterol dehydrogenase (4-methylzymosterol) | 4beta-methylzymosterol-4alpha-carboxylic acid + NAD -> 3-dehydro-4-methylzymosterol + carbon dioxide + H+ + NADH | cytoplasm | 1.1.1.170 | YALI0C22165g | -
C-3 sterol keto reductase (4-methylzymosterol) | 3-dehydro-4-methylzymosterol + H+ + NADPH -> 4alpha-methylzymosterol + NADP(+) | cytoplasm | 1.1.1.270 | YALI0B17644g | -
C-4 methyl sterol oxidase | 4alpha-methylzymosterol + H+ + NADPH + oxygen -> H2O + NADP(+) + zymosterol intermediate 1a | cytoplasm | 1.14.13.72 | YALI0F11297g | -
C-4 methyl sterol oxidase | H+ + NADPH + oxygen + zymosterol intermediate 1a -> 2 H2O + NADP(+) + zymosterol intermediate 1b | cytoplasm | 1.14.13.72 | YALI0F11297g | -
C-4 methyl sterol oxidase | H+ + NADPH + oxygen + zymosterol intermediate 1b -> H2O + NADP(+) + zymosterol intermediate 1c | cytoplasm | 1.14.13.72 | YALI0F11297g | 22194828
malonyl-CoA-ACP transacylase | ACP1 + malonyl-CoA <-> carboxyacetyl-ACP + coenzyme A | mitochondrion | 2.3.1.39 | (YALI0F30679g and YALI0A19096g and YALI0C19624g and YALI0D14850g) or (YALI0D24629g and YALI0F29975g and YALI0E18590g) | 15387819
nucleoside diphosphate kinase | ATP + dADP -> ADP + dATP | cytoplasm | 2.7.4.6 | YALI0F09229g | -
nucleoside diphosphate kinase | ATP + dCDP -> ADP + dCTP | cytoplasm | 2.7.4.6 | YALI0F09229g | -
nucleoside diphosphate kinase | ATP + dGDP -> ADP + dGTP | cytoplasm | 2.7.4.6 | YALI0F09229g | -
nucleoside diphosphate kinase | ATP + dTDP -> ADP + dTTP | cytoplasm | 2.7.4.6 | YALI0F09229g | -
nucleoside diphosphate kinase | ATP + GDP -> ADP + GTP | cytoplasm | 2.7.4.6 | YALI0F09229g | -
nucleoside diphosphate kinase | ATP + IDP -> ADP + ITP | cytoplasm | 2.7.4.6 | YALI0F09229g | -
nucleoside diphosphate kinase | ATP + dIDP <-> ADP + dITP | cytoplasm | 2.7.4.6 | YALI0F09229g | -
nucleoside diphosphate kinase | ATP + dUDP <-> ADP + dUTP | cytoplasm | 2.7.4.6 | YALI0F09229g | -
nucleoside-diphosphate kinase (ATP:UDP) | ATP + UDP -> ADP + UTP | cytoplasm | 2.7.4.6 | YALI0F09229g | -
UDP-N-acetylglucosamine diphosphorylase | H+ + N-acetyl-alpha-D-glucosamine 1-phosphate + UTP <-> diphosphate + UDP-N-acetyl-alpha-D-glucosamine | cytoplasm | 2.7.7.23 | YALI0E03146g | 16408321
phosphoacetylglucosamine mutase | N-acetyl-D-glucosamine 6-phosphate <-> N-acetyl-alpha-D-glucosamine 1-phosphate | cytoplasm | 5.4.2.3 | YALI0E29579g | 8174553
phosphoribosyl amino imidazolesuccinocarbozamide synthetase | ATP + L-aspartate + phosphoribosyl-carboxy-aminoimidazole -> 5'-phosphoribosyl-4-(N-succinocarboxamide)-5-aminoimidazole + ADP + H+ + phosphate | cytoplasm | 6.3.2.6 | YALI0E33033g | -
adenylosuccinate lyase (AICAR) | 5'-phosphoribosyl-4-(N-succinocarboxamide)-5-aminoimidazole -> AICAR + fumarate | cytoplasm | 4.3.2.2 | YALI0B17402g | -
proline oxidase (NAD) | FAD + L-proline -> 1-pyrroline-5-carboxylate + FADH2 | mitochondrion | 1.5.5.2 | YALI0B09625g | -
pyrroline-5-carboxylate reductase | 1-pyrroline-5-carboxylate + 2 H+ + NADPH -> L-proline + NADP(+) | cytoplasm | 1.5.1.2 | YALI0B14399g | -
pyruvate dehydrogenase | coenzyme A + NAD + pyruvate -> acetyl-CoA + carbon dioxide + NADH | mitochondrion | 1.2.4.1, 1.8.1.4, 2.3.1.12 | YALI0E27005g and YALI0F20702g and YALI0D20768g and YALI0B09845g and YALI0D23683g | 8433986
squalene epoxidase (NAD) | H+ + NADH + oxygen + squalene -> (S)-2,3-epoxysqualene + H2O + NAD | endoplasmic reticulum | 1.14.14.17 | YALI0E15730g | 10622712
squalene epoxidase (NADP) | H+ + NADPH + oxygen + squalene -> (S)-2,3-epoxysqualene + H2O + NADP(+) | endoplasmic reticulum | 1.14.14.17 | YALI0E15730g | 10622712
sulfate adenylyltransferase | ATP + H+ + sulphate -> 5'-adenylyl sulfate + diphosphate | cytoplasm | 2.7.7.4 | YALI0B08184g | 197388
tetrahydrofolate aminomethyltransferase | 5,10-methenyl-THF + H2O -> 5-formyltetrahydrofolic acid + H+ | mitochondrion | 1.4.4.2, 1.8.1.4, 2.1.2.10 | YALI0E00242g and YALI0F02849g and YALI0D20768g and YALI0A09856g | -
threonine aldolase | L-threonine -> acetaldehyde + L-glycine | cytoplasm | 4.1.2.48 | YALI0A21417g | 9151955
3-oxoacyl-ACP reductase (3-hydroxybutanoyl-ACP) | H+ + NADPH + acetoacetyl-ACP -> NADP(+) + 3-hydroxybutanoyl-ACP | mitochondrion | 1.1.1.100 | YALI0C19965g or YALI0D05929g or YALI0F29975g | 9388293
3-oxoacyl-ACP reductase (3-hydroxyhexanoyl-ACP) | H+ + NADPH + 3-oxo-hexanoyl-ACP -> NADP(+) + 3-hydroxyhexanoyl-ACP | mitochondrion | 1.1.1.100 | YALI0C19965g or YALI0D05929g or YALI0F29975g | 9388293
3-oxoacyl-ACP reductase (3-hydroxyoctanoyl-ACP) | H+ + NADPH + 3-oxo-octanoyl-ACP -> NADP(+) + 3-hydroxyoctanoyl-ACP | mitochondrion | 1.1.1.100 | YALI0C19965g or YALI0D05929g or YALI0F29975g | 9388293
acetyl-CoA C-acyltransferase (acetyl-CoA) | coenzyme A + acetoacetyl-CoA -> 2 acetyl-CoA | peroxisome | 2.3.1.16 | YALI0E18568g | 12697341
acetyl-CoA C-acyltransferase (butanoyl-CoA) | coenzyme A + 3-oxohexanoyl-CoA -> acetyl-CoA + butanoyl-CoA | peroxisome | 2.3.1.16 | YALI0E18568g | 12697341
acetyl-CoA C-acyltransferase (hexanoyl-CoA) | coenzyme A + 3-oxooctanoyl-CoA -> acetyl-CoA + hexanoyl-CoA | peroxisome | 2.3.1.16 | YALI0E18568g | 12697341
acetyl-CoA C-acyltransferase (stearoyl-CoA) | coenzyme A + 3-oxoicosanoyl-CoA -> acetyl-CoA + stearoyl-CoA | peroxisome | 2.3.1.16 | YALI0E18568g | 12697341
acetyl-CoA C-acyltransferase (icosanoyl-CoA) | coenzyme A + 3-oxodocosanoyl-CoA -> acetyl-CoA + icosanoyl-CoA | peroxisome | 2.3.1.16 | YALI0E18568g | 12697341
acetyl-CoA C-acyltransferase (docosanoyl-CoA) | coenzyme A + 3-oxotetracosanoyl-CoA -> acetyl-CoA + docosanoyl-CoA | peroxisome | 2.3.1.16 | YALI0E18568g | 12697341
acetyl-CoA C-acyltransferase (cis-tetradec-7-enoyl-CoA) | coenzyme A + 3-oxo-cis-hexadec-9-enoyl-CoA -> acetyl-CoA + cis-tetradec-7-enoyl-CoA | peroxisome | 2.3.1.16 | YALI0E18568g | 12697341
acetyl-CoA C-acyltransferase (cis-dodec-5-enoyl-CoA) | coenzyme A + 3-oxo-cis-tetradec-7-enoyl-CoA -> acetyl-CoA + cis-dodec-5-enoyl-CoA | peroxisome | 2.3.1.16 | YALI0E18568g | 12697341
acetyl-CoA C-acyltransferase (cis-dec-3-enoyl-CoA) | coenzyme A + 3-oxo-cis-dodec-5-enoyl-CoA -> acetyl-CoA + cis-dec-3-enoyl-CoA | peroxisome | 2.3.1.16 | YALI0E18568g | 12697341
acetyl-CoA C-acyltransferase (cis-hexadec-7-enoyl-CoA) | coenzyme A + 3-oxo-cis-octadec-9-enoyl-CoA -> acetyl-CoA + cis-hexadec-7-enoyl-CoA | peroxisome | 2.3.1.16 | YALI0E18568g | 12697341
acetyl-CoA C-acyltransferase (cis-tetradec-5-enoyl-CoA) | coenzyme A + 3-oxo-cis-hexadec-7-enoyl-CoA -> acetyl-CoA + cis-tetradec-5-enoyl-CoA | peroxisome | 2.3.1.16 | YALI0E18568g | 12697341
acetyl-CoA C-acyltransferase (cis-dodec-3-enoyl-CoA) | coenzyme A + 3-oxo-cis-tetradec-5-enoyl-CoA -> acetyl-CoA + cis-dodec-3-enoyl-CoA | peroxisome | 2.3.1.16 | YALI0E18568g | 12697341

Subsystem: Biosynthesis of antibiotics